Propanoate metabolism in Escherichia coli MP021017 6
Subsystem of AGORA2 Escherichia coli MP021017 6, a genome-scale metabolic model of Escherichia coli MP021017 6, version 2.01. It holds 18 reactions and 35 genes.

1. 2-Hydroxybutyrate:NAD+ Oxidoreductase (2HBO), EC 1.1.1.27
   2-Hydroxybutyrate + NAD+ <=> 2-Oxobutanoate + H+ + NADH  (cytosol)
   Genes: ECMP0210176_RS20550

2. 2-Oxobutanoate formate lyase (OBTFL), EC 2.3.1.54
   2-Oxobutanoate + CoA => Formate + Propanoyl-CoA  (cytosol)
   Genes: (ECMP0210176_RS22600 or ECMP0210176_RS17975 or ECMP0210176_RS04580) or ECMP0210176_RS17975

3. Acylyl-CoA reductase (ACOAR)
   H+ + NADPH + acryloyl-CoA(4-) <=> NADP+ + Propanoyl-CoA  (cytosol)
   Genes: WP_001281378.1

4. 2-Methylcitrate Synthase (MCITS), EC 2.3.3.5
   H2O + Oxaloacetate + Propanoyl-CoA => 2-methylcitrate(3-) + CoA + H+  (cytosol)
   Genes: (ECMP0210176_RS01885 or WP_001686146.1) or ECMP0210176_RS22855

5. 2-methylcitrate dehydratase (MCITD), EC 4.2.1.79
   2-methylcitrate(3-) => (Z)-but-2-ene-1,2,3-tricarboxylate + H2O  (cytosol)
   Genes: ECMP0210176_RS01890 or WP_001408388.1

6. 2-methylisocitrate dehydratase (MICITD), EC 4.2.1.99
   (Z)-but-2-ene-1,2,3-tricarboxylate + H2O => (2S,3R)-3-hydroxybutane-1,2,3-tricarboxylate  (cytosol)

7. methylisocitrate lyase (MCITL2), EC 4.1.3.30
   (2S,3R)-3-hydroxybutane-1,2,3-tricarboxylate <=> Pyruvate + Succinate  (cytosol)
   Genes: ECMP0210176_RS01880 or WP_000052206.1

8. Malonyl CoA pyruvate carboxytransferase (MALCOAPYRCT)
   Malonyl-CoA + Pyruvate <=> Acetyl-CoA + Oxaloacetate  (cytosol)
   Genes: ECMP0210176_RS24095 or WP_000013047.1

9. S 2 Methyl 3 oxopropanoyl CoA pyruvate carboxyltransferase (PYRCT)
   (S)-methylmalonyl-CoA(5-) + Pyruvate <=> Oxaloacetate + Propanoyl-CoA  (cytosol)
   Genes: ECMP0210176_RS24095 or WP_000013047.1

10. Propanoyl-CoA:acetyl-CoA C-acyltransferase (PPCOACAT)
   choloyl-CoA(4-) + Propanoyl-CoA <=> 3alpha,7alpha,12alpha-trihydroxy-24-oxo-5beta-cholestan-26-oyl-CoA(4-) + CoA  (cytosol)
   Genes: ECMP0210176_RS01950 or WP_001408403.1

11. Phosphate acetyltransferase (PTA2), EC 2.3.1.8
   phosphate + Propanoyl-CoA => CoA + Propanoyl phosphate  (cytosol)
   Genes: WP_000582981.1 or ECMP0210176_RS13290 or WP_000086722.1

12. Propionate kinase (PPAKr), EC 2.7.2.1
   ADP + Propanoyl phosphate <=> ATP + Propionate  (cytosol)
   Genes: (ECMP0210176_RS13285 or ECMP0210176_RS17980 or WP_000095707.1) or ECMP0210176_RS17980 or ECMP0210176_RS17980

13. Acetate Coenzyme A Ligase (ADP-Forming) (ACCOAL), EC 6.2.1.13
   ATP + CoA + Propionate => ADP + phosphate + Propanoyl-CoA  (cytosol)
   Genes: (ECMP0210176_RS23175 or WP_001426581.1) and (WP_000010276.1 or ECMP0210176_RS01895)

14. Acetyl Coenzyme A Synthase (Propionate) (ACS2), EC 6.2.1.17
   ATP + CoA + Propionate => AMP + Propanoyl-CoA + Diphosphate  (cytosol)
   Genes: WP_000010276.1 or ECMP0210176_RS01895

15. 3-Hydroxypropionate Dehydrogenase (3HPPD), EC 1.1.1.59
   3-hydroxypropionate + NAD+ <=> H+ + 3-oxopropanoate + NADH  (cytosol)
   Genes: ECMP0210176_RS08595

16. 3-Oxopropanoate:NADP+ oxidoreductase (decarboxylating, CoA-acetylating) (MMSAD5)
   CoA + 3-oxopropanoate + NADP+ <=> H+ + Malonyl-CoA + NADPH  (cytosol)
   Genes: WP_001397942.1 or WP_001410637.1 or ECMP0210176_RS19580

17. Acetoacetyl Coenzyme A:Acetate Coa-Transferase (AACOAT), EC 6.2.1.16
   Acetoacetate + ATP + CoA => Acetoacetyl-CoA + AMP + Diphosphate  (cytosol)
   Genes: (WP_032284317.1 or ECMP0210176_RS17265 or ECMP0210176_RS10525) and unknown gene

18. Methylmalonyl-CoA mutase (MMM2r), EC 5.4.99.2
   Succinyl-CoA <=> (R)-methylmalonyl-CoA(5-)  (cytosol)
   Genes: ECMP0210176_RS16685 or WP_001687903.1